Vitamins and Cofactor Biosynthesis in an organism or community that the file does not name
Subsystem of SRR9274568.asm1 (Gibbons-Lab/2021_microbiome_course_data), a genome-scale metabolic model of an organism or community that the file does not name. It holds 6 reactions and 2 genes.
The model file names no subsystems; reactions are grouped by the subsystem or pathway that their identifiers have in BiGG, VMH, KEGG or MetaCyc, so a group may be only a fragment of its pathway.

reaction | equation | compartment | EC | gene rule | PMID
Hydroxymethylpyrimidine kinase (CTP) | 4-Amino-5-hydroxymethyl-2-methylpyrimidine + CTP => 4-Amino-2-methyl-5-phosphomethylpyrimidine + CDP + H+ | cytosol | - | k141_22_289 | -
Hydroxymethylpyrimidine kinase (UTP) | 4-Amino-5-hydroxymethyl-2-methylpyrimidine + UTP => 4-Amino-2-methyl-5-phosphomethylpyrimidine + H+ + UDP | cytosol | - | k141_22_289 | -
Hydroxymethylpyrimidine kinase (GTP) | 4-Amino-5-hydroxymethyl-2-methylpyrimidine + GTP => 4-Amino-2-methyl-5-phosphomethylpyrimidine + GDP + H+ | cytosol | - | k141_22_289 | -
Phosphopantothenate-cysteine ligase | D-4'-Phosphopantothenate + CTP + L-Cysteine => N-((R)-4-Phosphopantothenoyl)-L-cysteine + CDP + H+ + Phosphate | cytosol | 6.3.2.5 | k141_25_499 | -
5-hydroxybenzimidazole synthase | 5-amino-1-(5-phospho-D-ribosyl)imidazole => 5-hydroxybenzimidazole + Formate + Ammonium + Phosphate | cytosol | - | - | -
5-hydroxybenzimidazole methyltransferase | 5-hydroxybenzimidazole + 2 S-Adenosyl-L-methionine + NADPH => 2 S-Adenosyl-L-homocysteine + 5,6-Dimethylbenzimidazole + H2O + H+ + NADP+ | cytosol | - | - | -